BA (cumbof/muODE): glycine betaine degradation III
Organism: an organism or community that the file does not name
4 reactions and 2 genes.

reaction | equation | compartment | EC | gene rule | PMID
rxn44493_c0: 2-iminopropanoate deaminase | H2O + 2-iminiopropanoate → Pyruvate + NH3 | cytosol | 3.5.99.10 | - | -
rxn00165_c0: L-serine ammonia-lyase | L-Serine → Pyruvate + NH3 | cytosol | 4.3.1.19 | AP009256_1_1619 | -
rxn00692_c0: 5,10-Methylenetetrahydrofolate:glycine hydroxymethyltransferase | H2O + Glycine + 5-10-Methylenetetrahydrofolate ⇌ L-Serine + Tetrahydrofolate | cytosol | 2.1.2.1 | AP009256_1_939 | -
rxn15964_c0: 5,10-methylenetetrahydromethanopterin:glycine hydroxymethyltransferase | L-Serine + H4MPT → H2O + Glycine + 5,10-Methylenetetrahydromethanopterin | cytosol | 2.1.2.1 | AP009256_1_939 | - Closed in the default model.